One subsystem of AGORA2 Streptococcus agalactiae GB00975, a genome-scale metabolic model of Streptococcus agalactiae GB00975, version 2.01: 3 reactions and 1 gene.

1. 3-Hydroxy-OPC4-CoA :NAD+ Oxidoreductase
   3-Hydroxy-OPC4-CoA + NAD+ <-> 3-Oxo-OPC4-CoA + H+ + NADH  (cytosol)
   Genes: SAG0374_RS119595

2. 3-Hydroxy-OPC6-CoA:NAD+ Oxidoreductase
   3-Hydroxy-OPC6-CoA + NAD+ <-> 3-Oxo-OPC6-CoA + H+ + NADH  (cytosol)
   Genes: SAG0374_RS119595

3. 3-Hydroxy-OPC8-CoA:NAD+ Oxidoreductase
   3-Hydroxy-OPC8-CoA + NAD+ <-> 3-Oxo-OPC8-CoA + H+ + NADH  (cytosol)
   Genes: SAG0374_RS119595

Subsystem: Fatty acid biosynthesis